# Cardiolipin Biosynthesis CL(a-13:0/22:0/23:0/24:0) (SMP0253265)

Organism: Homo sapiens
Category: Metabolite Pathway / Metabolic

## Description
Cardiolipin (CL) is an important component of the inner mitochondrial membrane where it constitutes about 20% of the total lipid composition. It is essential for the optimal function of numerous enzymes that are involved in mitochondrial energy metabolism (Wikipedia). Cardiolipin biosynthesis occurs mainly in the mitochondria, but there also exists an alternative synthesis route for CDP-diacylglycerol that takes place in the endoplasmic reticulum. This second route may supplement this pathway. All membrane-localized enzymes are coloured dark green in the image. First, dihydroxyacetone phosphate (or glycerone phosphate) from glycolysis is used by the cytosolic enzyme glycerol-3-phosphate dehydrogenase [NAD(+)] to synthesize sn-glycerol 3-phosphate. Second, the mitochondrial outer membrane enzyme glycerol-3-phosphate acyltransferase esterifies an acyl-group to the sn-1 position of sn-glycerol 3-phosphate to form 1-acyl-sn-glycerol 3-phosphate (lysophosphatidic acid or LPA). Third, the enzyme 1-acyl-sn-glycerol-3-phosphate acyltransferase converts LPA into phosphatidic acid (PA or 1,2-diacyl-sn-glycerol 3-phosphate) by esterifying an acyl-group to the sn-2 position of the glycerol backbone. PA is then transferred to the inner mitochondrial membrane to continue cardiolipin synthesis. Fourth, magnesium-dependent phosphatidate cytidylyltransferase catalyzes the conversion of PA into CDP-diacylglycerol. Fifth, CDP-diacylglycerol--glycerol-3-phosphate 3-phosphatidyltransferase synthesizes phosphatidylglycerophosphate (PGP). Sixth, phosphatidylglycerophosphatase and protein-tyrosine phosphatase dephosphorylates PGP to form phosphatidylglycerol (PG). Last, cardiolipin synthase catalyzes the synthesis of cardiolipin by transferring a phosphatidyl group from a second CDP-diacylglycerol to PG. It requires a divalent metal cation cofactor.

## Reactions among these elements
1. Dihydroxyacetone phosphate + NADH => Glycerol 3-phosphate + NAD; enzyme: Glycerol-3-phosphate dehydrogenase [NAD(+)], cytoplasmic (GPD1)
2. Anteisotridecanoyl-CoA + Glycerol 3-phosphate => Coenzyme A + LysoPA(a-13:0/0:0); enzyme: Glycerol-3-phosphate acyltransferase (GPAM)

## Proteins
Glycerol-3-phosphate dehydrogenase [NAD(+)], cytoplasmic (GPD1, P21695); 1-Acyl-sn-glycerol-3-phosphate acyltransferase epsilon (AGPAT5, Q9NUQ2); Phosphatidate cytidylyltransferase 2 (CDS2, O95674); CDP-diacylglycerol--glycerol-3-phosphate 3-phosphatidyltransferase, mitochondrial (PGS1, Q32NB8); Phosphatidylglycerophosphatase and protein-tyrosine phosphatase 1 (PTPMT1, Q8WUK0); Cardiolipin synthase (CRLS1, Q9UJA2); Glycerol-3-phosphate acyltransferase

## Genes in the diagram
GPAM

## Metabolites
Anteisotridecanoyl-CoA; Coenzyme A; Cytidine monophosphate; Cytidine triphosphate; Dihydroxyacetone phosphate; Docosanoyl-CoA; Glycerol 3-phosphate; Hydrogen Ion; LysoPA(a-13:0/0:0); NAD; NADH; PG(16:0/16:0); Phosphate; Pyrophosphate; Water

## References
PMID 16678169, PMID 21173190, PMID 22409430, PMID 16460752, PMID 24549054, PMID 7772607, PMID 14702039, PMID 17974005